Carbohydrate Metabolism in Methanosarcina acetivorans C2A
Subsystem of Result_M_acetivorans_iMB745 (ankueken/SCC), a genome-scale metabolic model of Methanosarcina acetivorans C2A. It holds 3 reactions and 3 genes.
The model file names no subsystems; reactions are grouped by the subsystem or pathway that their identifiers have in BiGG, VMH, KEGG or MetaCyc, so a group may be only a fragment of its pathway.

1. Acetolactate decarboxylase (ACLDC), EC 4.1.1.5
   alac-S + H+ => actn-R + CO2  (cytosol)
   Genes: MA_RS19510 [MA3744]

2. Ribulose-5-P Synthetase (RU5PS)
   Formaldehyde + ru5p-D <=> ah6p-D  (cytosol)
   Genes: MA_RS24045 [MA4608]

3. Arabino-3-hexulose-6-P Isomerase (AH6PI)
   ah6p-D <=> D-Fructose 6-phosphate  (cytosol)
   Genes: hxlB [MA1384]